# Carbon fixation pathways in prokaryotes - Dehalobacter sp. TBBPA1
KEGG pathway deht00720
Organism: Dehalobacter sp. TBBPA1 (Prokaryotes > Bacteria > Clostridia > Dehalobacter)
The steps and any description are KEGG's general ones. This genome's genes are matched to them by orthology.
Only part of this genome's gene assignments is listed here.
Class: Metabolism > Energy metabolism

Reactions
  Fumarate <=> (S)-Malate. (S)-Malate <=> Fumarate + H2O (R01082, EC 4.2.1.2). Catalysed by fumarate hydratase subunit beta: AB3489_13010.
